Reactions with no subsystem in Veillonella rogosae JCM 15642
Subsystem of 1298595.6 (emmamglass/ProbioticsAndWomensHealth), a genome-scale metabolic model of Veillonella rogosae JCM 15642. It holds 84 reactions and 79 genes.
Gene identifiers with a prefix, such as psuu:Psuf_074940, appear to be sequence matches in KEGG and can belong to other species.

reaction | equation | compartment | EC | gene rule | PMID
rxn26310_c: Pled | 2 GTP <-> cdiGMP + 2 PPi + 2 H+ | cytosol | 2.7.7.65 | psuu:Psuf_074940 or nap:C3L23_00405 or mbu:Mbur_1899 or rpx:Rpdx1_2294 | -
rxn03372_c: ATP:adenylylsulfate 3'-phosphotransferase | Adenylylselenate + ATP <-> 3'-Phosphoadenylylselenate + ADP + H+ | cytosol | 2.7.1.25 | gur:Gura_3828 or bgz:XH91_06245 or bbt:BBta_6984 or bob:GN304_01215 or dvn:HQ394_03370 or rha:RHA1_ro01267 | -
rxn32810_c: 3'(2'),5'-BISPHOSPHATE-NUCLEOTIDASE-RXN | Adenosine 3-5-bisphosphate + H2O -> Phosphate + AMP | cytosol | 3.1.3.7 | dat:HRM2_10850 or aba:Acid345_4214 or scd:Spica_1099 or vpr:Vpar_0788 or vpr:Vpar_0867 | -
rxn34626_c: (S)-2-Acetolactate pyruvate-lyase (carboxylating) | 2-Hydroxyethyl-ThPP + Pyruvate <-> (2S)-2-hydroxy-2-methyl-3-oxobutanoate + TPP | cytosol | 2.2.1.6 | vpr:Vpar_1439 or vpr:Vpar_1313 or vpr:Vpar_1312 or vpr:Vpar_1438 | -
rxn31792_c: (S)-2-Aceto-2-hydroxybutanoate pyruvate-lyase (carboxylating) | 2-Oxobutyrate + 2-Hydroxyethyl-ThPP <-> 2-Aceto-2-hydroxybutanoate + TPP | cytosol | 2.2.1.6 | vpr:Vpar_1439 or vpr:Vpar_1313 or vpr:Vpar_1312 or vpr:Vpar_1438 | -
rxn33391_c: 2-Acetolactate pyruvate-lyase (carboxylating) | Pyruvate + 2-Hydroxyethyl-ThPP <-> TPP + ALCTT | cytosol | 2.2.1.6 | vpr:Vpar_1439 or vpr:Vpar_1313 or vpr:Vpar_1312 or vpr:Vpar_1438 | -
rxn21936_c: Os03g0599800 protein | UDP-L-arabinofuranose <-> UDP-L-arabinose | cytosol | 5.4.99.30 | vpr:Vpar_0023 | -
rxn02875_c: N-Acetylmuramoyl-Ala amidohydrolase | N-Acetylmuramoyl-Ala + H2O <-> N-Acetyl-D-muramoate + L-Alanine | cytosol | 3.5.1.28 | vdn:NCTC11831_00852 or paef:R50345_21170 or cth:Cthe_0605 or dau:Daud_1714 or ded:DHBDCA_p2737 | -
protein_rxn: Protein biosynthesis | 0.05 L-Histidine + 0.5 L-Alanine + 0.25 L-Arginine + 0.5 L-Asparagine + 0.5 L-Aspartate + 0.05 L-Cysteine + 0.25 L-Glutamine + 0.5 L-Glutamate + 0.5 Glycine + 0.5 L-Isoleucine + 0.5 L-Leucine + 0.5 L-Lysine + 0.25 L-Methionine + 0.5 L-Phenylalanine + 0.25 L-Proline + 0.5 L-Serine + 0.5 L-Threonine + 0.05 L-Tryptophan + 0.25 L-Tyrosine + 0.5 L-Valine + H2O + 20 ATP -> Protein biosynthesis + 20 ADP + 20 Phosphate | cytosol | - | - | -
biomass_GmNeg: Biomass Reaction | 0.4 Protein biosynthesis + 0.15 RNA transcription + 0.05 DNA replication + 0.05 Lipid + 0.2 Cofactor Pool + 20 H2O + 20 ATP -> Biomass + 20 ADP + 20 Phosphate | cytosol | - | - | -
rxn14173_c: Nitrite:(acceptor) oxidoreductase | Nitrite + 2 Cytochrome c3+ + H2O <-> 2 Cytochrome c2+ + Nitrate + 3 H+ | cytosol | 1.7.99.4 | vdn:NCTC11831_00210 or vdn:NCTC11831_00212 or mtu:Rv1736c or vdn:NCTC11831_00209 | -
rxn16623_c: 4-amino-4-deoxy-alpha-L-arabinopyranosyl ditrans,octacis-undecaprenyl phosphate:KDO2-lipid A 4-amino-4-deoxy-alpha-L-arabinopyranosyltransferase | kdo2-lipid a + Undecaprenyl phosphate alpha-L-Ara4N <-> alpha-Kdo-(2->4)-alpha-Kdo-(2->6)-[4-P-L-Ara4N]-lipid A + (2Z,6Z,10Z,14Z,18Z,22Z,26Z,30Z,34E,38E)-3,7,11,15,19,23,27,31,35,39,43-undecamethyltetratetraconta-2,6,10,14,18,22,26,30,34,38,42-undecaen-1-yl phosphate | cytosol | 2.4.2.43 | tgr:Tgr7_3093 or dbr:Deba_2098 | -
rxn16485_c: UDP-glucose:ditrans,octacis-undecaprenyl-phosphate glucose phosphotransferase | (2Z,6Z,10Z,14Z,18Z,22Z,26Z,30Z,34E,38E)-3,7,11,15,19,23,27,31,35,39,43-undecamethyltetratetraconta-2,6,10,14,18,22,26,30,34,38,42-undecaen-1-yl phosphate + UDP-glucose <-> alpha-D-Glucopyranosyl-diphospho-ditrans,octacis-undecaprenol + UMP | cytosol | 2.7.8.31 | btho:Btheta7330_02882 or pbor:BSF38_00473 | -
rxn22826_c: Undecaprenyl Phosphate-Alpha-L-Ara4N Transferase | Lipid IV(A) + Undecaprenyl phosphate alpha-L-Ara4N <-> Lipid IIA + (2Z,6Z,10Z,14Z,18Z,22Z,26Z,30Z,34E,38E)-3,7,11,15,19,23,27,31,35,39,43-undecamethyltetratetraconta-2,6,10,14,18,22,26,30,34,38,42-undecaen-1-yl phosphate | cytosol | 2.4.2.43 | tgr:Tgr7_3093 or dbr:Deba_2098 | -
rxn22827_c: Undecaprenyl Phosphate-Alpha-L-Ara4N Transferase | kdo2-lipid iva + Undecaprenyl phosphate alpha-L-Ara4N <-> 4'-alpha-L-Ara4N-alpha-KDO-(2->4)-alpha-KDO-(2->6)-lipid IVA + (2Z,6Z,10Z,14Z,18Z,22Z,26Z,30Z,34E,38E)-3,7,11,15,19,23,27,31,35,39,43-undecamethyltetratetraconta-2,6,10,14,18,22,26,30,34,38,42-undecaen-1-yl phosphate | cytosol | 2.4.2.43 | tgr:Tgr7_3093 or dbr:Deba_2098 | -
rxn06485_c: tRNA-guanine:queuine tRNA-ribosyltransferase | Base Q + tRNA guanine <-> tRNA queuine + Guanine | cytosol | 2.4.2.29 | psf:PSE_3210 or vpr:Vpar_0595 | -
rxn33241_c: O3-Acetyl-L-serine acetate-lyase (adding hydrogen sulfide) | H2S2O3 + O-Acetyl-L-serine + trdrd <-> Acetate + Sulfite + L-Cysteine + H+ + trdox | cytosol | 2.5.1.47, 2.5.1.49 | vdn:NCTC11831_00137 or tpi:TREPR_0229 or vpr:Vpar_0269 or vdn:NCTC11831_01718 | -
rxn00265_c: Citrate Oxaloacetate-Lyase (Forming Acetate From The Pro-S Carboxymethyl Group Of Citrate) | Citrate <-> Acetate + Oxaloacetate | cytosol | 4.1.3.6 | vdn:NCTC11831_01511 or vpr:Vpar_1400 or vpr:Vpar_1399 | -
rxn32907_c: O-Succinylhomoserine (Thiol)-Lyase | L-Cysteine + O-Succinyl-L-homoserine -> Cystathionine + Succinate + H+ | cytosol | 2.5.1.48 | vrm:44547418_00280 | -
rxn09180_c: protoporphyrinogen oxidase (anaerobic) | 3 Fumarate + ProtoporphyrinogenIX <-> 3 Succinate + Protoporphyrin | cytosol | 1.3.3.4 | - | -
rxn34789_c: glutathione-disulfide reductase | NADH + H+ + Oxidized glutathione <-> NAD + 2 GSH | cytosol | 1.8.1.7 | llm:llmg_2331 | -
rxn04051_c: precorrin-6Y C5,15-methyltransferase (decarboxylating) | Cobalt-precorrin 6B + 2 S-Adenosyl-L-methionine <-> Cobalt-precorrin 8 + CO2 + 2 S-Adenosyl-homocysteine + H+ | cytosol | 2.1.1.132 | vdn:NCTC11831_00749 or vdn:NCTC11831_00748 | -
rxn23650_c: Glycine/Sarcosine/Dimethylglycine N-Methyltransferase | 3 S-Adenosyl-L-methionine + Glycine <-> BET + 3 S-Adenosyl-homocysteine + 3 H+ | cytosol | 2.1.1.162 | - | -
rxn34191_c: Acylphosphatase | H2O + 1,3-Bisphospho-D-glycerate -> Phosphate + H+ + 3-Phosphoglycerate | cytosol | 3.6.1.7 | pecq:AD017_30410 | -
rxn06429_c: NADH:(quinone-acceptor) oxidoreductase | Vitamin K + NADH + H+ <-> Reduced Vitamin K + NAD | cytosol | 1.6.5.2 | mpd:MCP_2752 | -
rxn03282_c: rxn03282 | 5beta-Cholestane-3alpha,7alpha,26-triol + NAD <-> 3alpha,7alpha-Dihydroxy-5beta-cholestan-26-al + NADH + H+ | cytosol | 1.1.1.1 | toc:Toce_0214 | -
rxn33557_c: 3alpha,7alpha-Dihydroxy-5beta-cholestan-26-al:NAD+ oxidoreductase | H2O + NAD + 3alpha,7alpha-Dihydroxy-5beta-cholestan-26-al <-> 3alpha,7alpha-Dihydroxy-5beta-cholestanate + NADH + 2 H+ | cytosol | 1.2.1.3 | vdn:NCTC11831_01493 | -
rxn14132_c: [enzyme]-S-sulfanylcysteine:tRNA-uridine sulfurtransferase(ATP-hydrolysing) | tRNA uridine + C15812 + ATP <-> tRNA containing s2U + C15811 + PPi + AMP | cytosol | 2.8.1.4 | vdn:NCTC11831_01070 | -
rxn16221_c: CTP:tRNA cytidylyltransferase | tRNA with a 3' cytidine + CTP <-> tRNA with a 3' CC + PPi + H+ | cytosol | 2.7.7.72 | vat:B7L28_07755 | -
rxn16223_c: ATP:tRNA adenylyltransferase | tRNA with a 3' CC + ATP <-> tRNA with a 3' CCA end + PPi + H+ | cytosol | 2.7.7.72 | vat:B7L28_07755 | -
rxn32605_c: dTDPglucose 4-epimerase | dTDPglucose <-> dTDP-galactose | cytosol | 5.1.3.2 | vdn:NCTC11831_01282 or vpr:Vpar_0032 or vpr:Vpar_0659 | -
rxn32956_c: 2-Propyn-1-al:NAD+ oxidoreductase | 2-Propyn-1-al + H2O + NAD <-> Propynoate + NADH + 2 H+ | cytosol | 1.2.1.3 | vdn:NCTC11831_01493 | -
rxn02030_c: Acetaldehyde oxime hydro-lyase | Aldoxime <-> R-CN + H2O | cytosol | 4.99.1.5 | noh:G5V57_16060 | -
rxn35518_c: Aconitate Hydratase, Glyoxysome | Citrate <-> Isocitrate | cytosol | 4.2.1.3 | afn:Acfer_0096 or hyf:DTO96_101282 | -
rxn31476_c: R05617_c | 37 1-4-Dihydroxy-2-naphthoate + 14 Farnesylfarnesylgeraniol <-> 47 2dmmq7 + 27 CO2 + 14 PPi + 135 H+ | cytosol | - | vdn:NCTC11831_00394 | -
rxn16581_c: GDP-mannose:D-Glc-beta-(1->4)-Glc-alpha-1-diphospho-ditrans,octacis-undecaprenol 3-alpha-mannosyltransferase | D-Glc-beta-(1->4)-Glc-alpha-1-diphospho-ditrans,octacis-undecaprenol + GDP-mannose <-> D-Man-alpha-(1->3)-D-Glc-beta-(1->4)-D-Glc-alpha-1-diphospho-ditrans,octacis-undecaprenol + GDP | cytosol | 2.4.1.252 | fes:HER31_17020 | -
rxn31312_c: 2-oxoglutarate synthase | Succinyl-CoA + CO2 + H+ + Reducedferredoxin <-> CoA + 2-Oxoglutarate + Oxidizedferredoxin | cytosol | 1.2.7.3 | vat:B7L28_07430 or vdn:NCTC11831_01578 | -
rxn35454_c: (FeFe)-hydrogenase | 2 H+ + 2 Reducedferredoxin <-> 2 Oxidizedferredoxin + H2 | cytosol | 1.12.7.2, 1.12.99.- | rhc:RGUI_3846 or bvr:BVIR_2957 | -
rxn35488_c: Hydrogen-sulfide:ferredoxin oxidoreductase | 7 H+ + Selenite + 6 Reducedferredoxin <-> 3 H2O + Selenide + 6 Oxidizedferredoxin | cytosol | 1.8.7.1 | vdn:NCTC11831_01815 | -
rxn06418_c: Hydrogen selenide:NADP+ oxidoreductase | 3 H2O + 3 NADPH + Selenide <-> 3 NADP + 10 H+ + Selenite | cytosol | 1.8.1.2 | - | -
rxn41598_c | 40 H2O + 40 ATP + N2 + 12 Reduced-ferredoxins <-> 40 ADP + 40 Phosphate + 2 NH3 + 26 H+ + 3 H2 + 12 Oxidized-ferredoxins | cytosol | 1.18.6.2 | - | -
rxn11663_c: 4-(phosphonooxy)threonine:NAD oxidoreductase | NAD + 4-(Phosphonooxy)-threonine -> NADH + CO2 + 3-Amino-2-oxopropyl phosphate | cytosol | 1.1.1.262 | rhj:HZY79_12550 | -
rxn06522_c: Monocarboxylic acid amide amidohydrolase | Monocarboxylic acid amide + H2O <-> Carboxylic acid + NH3 | cytosol | 3.5.1.4 | lagg:B0E33_10030 or vei:Veis_0353 or paeq:R50912_07745 | -
rxn15833_c: 2-dehydro-L-idonate:NADP+ 5-oxidoreductase | 2-Dehydro-D-galactonate + NADP <-> 2,5-diketo-D-gluconate + NADPH + H+ | cytosol | 1.1.1.274 | vdn:NCTC11831_01809 | -
rxn15882_c: ATP:N-acetyl-D-glucosamine 1-phosphotransferase | ATP + N-Acetyl-beta-D-glucosamine <-> 2-acetamido-2-deoxy-1-O-phosphonato-alpha-D-glucopyranose + ADP + H+ | cytosol | 2.7.1.162 | mro:MROS_1678 or labp:FJ695_01545 | -
rxn01684_c: Purine-Nucleoside:Phosphate Ribosyltransferase | Purine + Ribose 1-phosphate -> Nebularine + Phosphate | cytosol | 2.4.2.1 | ols:Olsu_1422 | -
rxn03378_c: Se-Adenosylselenohomocysteine hydrolase | Se-Adenosylselenohomocysteine + H2O <-> Selenohomocysteine + Adenosine | cytosol | 3.3.1.1 | vpr:Vpar_0947 | -
rxn31394_c: Udp Glucose Nad 6 Oxidoreductase | H2O + NAD + UDP-glucose -> NADH + 4 H+ + UDPglucuronate | cytosol | - | vpr:Vpar_0683 | -
rxn03264_c: Atp:L-Selenomethione S-Adenosyltransferase | H2O + ATP + Selenomethionine <-> Se-Adenosylselenomethionine + Phosphate + PPi + H+ | cytosol | 2.5.1.6 | vpr:Vpar_0845 | -
rxn38078_c: Dihydrolipoamide Dehydrogenase | Dihydrolipoamide + NAD <-> NADH + H+ + Lipoamide | cytosol | 1.8.1.4 | tpe:Tpen_1824 | -
rxn30541_c: 3-Methyl-2-Oxobutanoate:Lipoamide Oxidoreductase(Decarboxylating And Acceptor-2-Methylpropanoylating) | Lipoamide + H+ + 3-Methyl-2-oxobutanoate -> S-(2-Methylpropionyl)-dihydrolipoamide + CO2 | cytosol | 1.2.4.4 | sta:STHERM_c19760 | -
rxn31250_c: 2-oxoisovalerate dehydrogenase, putative / 3-methyl-2-oxobutanoate dehydrogenase, putative / branched-chain alpha-keto acid dehydrogenase E1 alpha subunit, putative | 2-Oxo-3-methylvalerate + H+ + Lipoamide <-> S-(2-Methylbutanoyl)-dihydrolipoamide + CO2 | cytosol | 1.2.4.4 | sta:STHERM_c19760 | -
rxn09113_c: Phosphatidylglycerol synthase (n-C18:0) | CDP-1,2-dioctadecanoylglycerol + Glycerol-3-phosphate <-> Phosphatidylglycerophosphate dioctadecanoyl + CMP | cytosol | 2.7.8.5 | - | -
rxn09106_c: phosphatidylglycerol phosphate phosphatase (n-C18:0) | H2O + Phosphatidylglycerophosphate dioctadecanoyl <-> Phosphate + H+ + Phosphatidylglycerol dioctadecanoyl | cytosol | 3.1.3.27 | - | -
lipid_rxn: Lipid composition | 0.005 Phosphatidylglycerophosphate ditetradecanoyl + 0.005 Phosphatidylglycerophosphate dihexadecanoyl + 0.005 Phosphatidylglycerol dioctadecanoyl + 0.005 Diglucosyl-1,2 dipalmitoylglycerol + 0.005 Diglucosyl-1,2 dimyristoylglycerol + 0.005 Monoglucosyl-1,2 dipalmitoylglycerol + 0.005 Monoglucosyl-1,2 dimyristoylglycerol -> Lipid | cytosol | - | - | -
dna_rxn: DNA replication | dATP + 0.5 dCTP + TTP + 0.5 dGTP + 4 ATP + H2O -> DNA replication + 4 ADP + 4 Phosphate + PPi | cytosol | - | - | -
rxn34879_c: diacylglycerol kinase (n-C16:0) | 1,2-Diacyl-sn-glycerol dihexadecanoyl + ATP <-> ADP + 1,2-dihexadecanoyl-sn-glycerol 3-phosphate | cytosol | 2.7.1.107 | - | -
rxn10211_c: palmitoyl-1-acylglycerol-3-phosphate O-acyltransferase | 1-hexadecanoyl-sn-glycerol 3-phosphate + Palmitoyl-CoA <-> 1,2-dihexadecanoyl-sn-glycerol 3-phosphate + CoA | cytosol | 2.3.1.51 | - | -
rxn08202_c: CDP-Diacylglycerol pyrophostatase (n-C16:0) | CDP-1,2-dihexadecanoylglycerol + H2O <-> CMP + H+ + 1,2-dihexadecanoyl-sn-glycerol 3-phosphate | cytosol | 3.6.1.26 | - | -
rxn09458_c: stearoyl-CoA desaturase (n-C18:0CoA -> n-C18:1CoA) | strcoa + NADPH + O2 + 2 H+ <-> 2 H2O + NADP + Octadecenoyl-CoA | cytosol | - | - | -
rxn09468_c: Fatty acid oxidation (double bond on even num. carbon), peroxisomal | Octadecenoyl-CoA + 8 H2O + 8 NAD + NADPH + 8 O2 + 8 CoA <-> 8 NADH + NADP + 9 Acetyl-CoA + 8 H2O2 + 8 H+ | cytosol | - | - | -
rxn15875_c: acetyl-CoA:phosphinothricin N-acetyltransferase | L-2-Amino-4-(hydroxymethylphosphinyl)butanoate + Acetyl-CoA <-> N-Acetylphinothricin + CoA + H+ | cytosol | 2.3.1.183 | pmob:HG718_07830 | -
cofactor_rxn: Cofactor Pool | 0.005 Mn2+ + 0.005 Na+ + 0.005 Ca2+ + 0.005 K+ + 0.005 BIOT + 0.005 PAN + 0.005 Pyridoxol + 0.005 Folate + 0.005 Nicotinamide + 0.005 ABEE + 0.005 Riboflavin + 0.005 Thiamin + 0.005 Co2+ + 0.005 Mg + 0.005 Fe2+ + 0.005 Cl- + 0.005 Acetyl-CoA + 0.0005 CoA + 0.0005 FAD + 0.005 NAD + 0.005 NADH + 0.005 NADP + 0.005 NADPH + 0.005 ATP + 0.005 ADP + 0.5 Phosphate + 0.005 PPi + 0.005 GTP + 0.005 GDP -> Cofactor Pool | cytosol | - | - | -
rxn09471_c: Fatty acid oxidation (double bond on odd num. carbon), peroxisomal | 6 H2O + 6 NAD + 5 O2 + 6 CoA + Tetradecenoyl-CoA <-> 6 NADH + 7 Acetyl-CoA + 5 H2O2 + 7 H+ | cytosol | - | - | -
rxn09470_c: Fatty acid oxidation (double bond on even num. carbon), peroxisomal | 7 H2O + 7 NAD + NADPH + 7 O2 + 7 CoA + Hexadecenoyl-CoA <-> 7 NADH + NADP + 8 Acetyl-CoA + 7 H2O2 + 7 H+ | cytosol | - | - | -
rxn09459_c: Palmitoyl-CoA desaturase (n-C16:0CoA -> n-C16:1CoA) | NADPH + O2 + 2 H+ + Palmitoyl-CoA <-> Hexadecenoyl-CoA + 2 H2O + NADP | cytosol | - | - | -
rxn08295_c: diacylglycerol kinase (n-C14:0) | 1,2-Diacyl-sn-glycerol ditetradecanoyl + ATP <-> 1,2-ditetradecanoyl-sn-glycerol 3-phosphate + ADP | cytosol | 2.7.1.107 | - | -
rxn10212_c: myristoyl-1-acylglycerol-3-phosphate O-acyltransferase | 1-tetradecanoyl-sn-glycerol 3-phosphate + H+ + Myristoyl-CoA <-> CoA + 1,2-ditetradecanoyl-sn-glycerol 3-phosphate | cytosol | 2.3.1.51 | - | -
rxn08200_c: CDP-Diacylglycerol pyrophostatase (n-C14:0) | CDP-1,2-ditetradecanoylglycerol + H2O <-> CMP + H+ + 1,2-ditetradecanoyl-sn-glycerol 3-phosphate | cytosol | 3.6.1.26 | - | -
rxn18910_c: Sodium Pump | 3 Na+ [extracellular] + H2O [extracellular] + ATP [cytosol] + 2 K+ [extracellular] <-> ADP [cytosol] + Phosphate [cytosol] + H+ [cytosol] + 2 K+ [cytosol] + 3 Na+ [cytosol] | several | 3.6.3.9, 7.2.2.l | - | -
rxn10213_c: stearoyl-1-acylglycerol-3-phosphate O-acyltransferase | 1-octadecanoyl-sn-glycerol 3-phosphate + H+ + strcoa <-> 1,2-dioctadecanoyl-sn-glycerol 3-phosphate + CoA | cytosol | 2.3.1.51 | - | -
rxn08204_c: CDP-Diacylglycerol pyrophostatase (n-C18:0) | CDP-1,2-dioctadecanoylglycerol + H2O <-> CMP + H+ + 1,2-dioctadecanoyl-sn-glycerol 3-phosphate | cytosol | 3.6.1.26 | - | -
rxn09460_c: Myristicoyl-CoA desaturase (n-C14:0CoA -> n-C14:1CoA) | NADPH + O2 + 2 H+ + Myristoyl-CoA <-> Tetradecenoyl-CoA + 2 H2O + NADP | cytosol | - | - | -
rxn09111_c: Phosphatidylglycerol synthase (n-C16:0) | CDP-1,2-dihexadecanoylglycerol + Glycerol-3-phosphate <-> CMP + Phosphatidylglycerophosphate dihexadecanoyl | cytosol | 2.7.8.5 | - | -
rxn11744_c: choline oxidase | H2O + 2 O2 + Choline -> 2 H2O2 + H+ + BET | cytosol | 1.1.3.17 | - | -
rxn10202_c: Glycerol-3-Phosphate: Acyl-Coa Acyltransferase (16:0) | H+ + Glycerol-3-phosphate + Palmitoyl-CoA <-> CoA + 1-hexadecanoyl-sn-glycerol 3-phosphate | cytosol | 2.3.1.15 | - | -
rxn10281_c: myristoyl-UDP-glucosyltransferase (monoglucosyl) | UDP-glucose + 1,2-Diacyl-sn-glycerol ditetradecanoyl <-> UDP + Monoglucosyl-1,2 dimyristoylglycerol | cytosol | - | - | -
rxn10272_c: myristoyl-UDP-glucosyltransferase (diglucosyl) | UDP-glucose + Monoglucosyl-1,2 dimyristoylglycerol <-> UDP + Diglucosyl-1,2 dimyristoylglycerol | cytosol | - | - | -
rxn20819_c: RXN-10033 | NH3 + H+ + 5-Dehydroquinate -> 4 H2O + ABEE | cytosol | - | - | -
rna_rxn: RNA transcription | 0.5 CTP + 0.5 UTP + 2 ATP + 0.5 GTP + H2O -> RNA transcription + 2 ADP + 2 Phosphate + PPi | cytosol | - | - | -
rxn09109_c: Phosphatidylglycerol synthase (n-C14:0) | CDP-1,2-ditetradecanoylglycerol + Glycerol-3-phosphate <-> CMP + Phosphatidylglycerophosphate ditetradecanoyl | cytosol | 2.7.8.5 | - | -
rxn10280_c: palmitoyl-UDP-glucosyltransferase (monoglucosyl) | UDP-glucose + 1,2-Diacyl-sn-glycerol dihexadecanoyl <-> UDP + Monoglucosyl-1,2 dipalmitoylglycerol | cytosol | - | - | -
rxn10271_c: palmitoyl-UDP-glucosyltransferase (diglucosyl) | UDP-glucose + Monoglucosyl-1,2 dipalmitoylglycerol <-> UDP + Diglucosyl-1,2 dipalmitoylglycerol | cytosol | - | - | -
rxn10203_c: myristoyl-glycerol-3-phosphate O-acyltransferase | Glycerol-3-phosphate + Myristoyl-CoA <-> CoA + 1-tetradecanoyl-sn-glycerol 3-phosphate | cytosol | 2.3.1.15 | - | -

Genes: psuu:Psuf_074940, nap:C3L23_00405, mbu:Mbur_1899, rpx:Rpdx1_2294, gur:Gura_3828, bgz:XH91_06245, bbt:BBta_6984, bob:GN304_01215, dvn:HQ394_03370, rha:RHA1_ro01267, dat:HRM2_10850, aba:Acid345_4214, scd:Spica_1099, vpr:Vpar_0788, vpr:Vpar_0867, vpr:Vpar_1439, vpr:Vpar_1313, vpr:Vpar_1312, vpr:Vpar_1438, vpr:Vpar_0023, vdn:NCTC11831_00852, paef:R50345_21170, cth:Cthe_0605, dau:Daud_1714, ded:DHBDCA_p2737, vdn:NCTC11831_00210, vdn:NCTC11831_00212, mtu:Rv1736c, vdn:NCTC11831_00209, btho:Btheta7330_02882, pbor:BSF38_00473, tgr:Tgr7_3093, dbr:Deba_2098, psf:PSE_3210, vpr:Vpar_0595, vdn:NCTC11831_00137, tpi:TREPR_0229, vpr:Vpar_0269, vdn:NCTC11831_01718, llm:llmg_2331, vdn:NCTC11831_00749, vdn:NCTC11831_00748, pecq:AD017_30410, mpd:MCP_2752, toc:Toce_0214, vdn:NCTC11831_01070, vat:B7L28_07755, vdn:NCTC11831_01282, vpr:Vpar_0032, vpr:Vpar_0659, pmob:HG718_07830, vdn:NCTC11831_01493, noh:G5V57_16060, afn:Acfer_0096, hyf:DTO96_101282, vdn:NCTC11831_00394, vdn:NCTC11831_01511, vpr:Vpar_1400, vpr:Vpar_1399, fes:HER31_17020, vat:B7L28_07430, vdn:NCTC11831_01578, rhc:RGUI_3846, bvr:BVIR_2957, rhj:HZY79_12550, vrm:44547418_00280, lagg:B0E33_10030, vei:Veis_0353, paeq:R50912_07745, vdn:NCTC11831_01809, mro:MROS_1678, labp:FJ695_01545, ols:Olsu_1422, vdn:NCTC11831_01815, vpr:Vpar_0947, vpr:Vpar_0683, sta:STHERM_c19760, vpr:Vpar_0845, tpe:Tpen_1824